iGC535_Phenol (cristalzucsd/Nitrosomonaseuropaea), a genome-scale metabolic model of an organism or community that the file does not name: subsystems with one or two reactions
The model file names no subsystems; reactions are grouped by the subsystem or pathway that their identifiers have in BiGG, VMH, KEGG or MetaCyc, so a group may be only a fragment of its pathway.

Nucleotide Metabolism
- AMP + Inorganic triphosphate <-> ADP + Diphosphate in the cytosol. Adenylate kinase (Inorganic triphosphate) (EC 2.7.4.3), encoded by ALW85_RS10065.
- ATP + Ammonium + UTP -> ADP + CTP + 2 H+ + Phosphate in the cytosol. CTP synthase  NH3 (EC 6.3.4.2), encoded by ALW85_RS05440.

IMP Biosynthesis
- 5-amino-1-(5-phospho-D-ribosyl)imidazole + CO2 <-> 5-amino-1-(5-phospho-D-ribosyl)imidazole-4-carboxylate + H+ in the cytosol. Phosphoribosylaminoimidazole carboxylase (EC 4.1.1.21), encoded by ALW85_RS04540.

Nitrogen metabolism
- Allantoin + H2O -> Allantoate + H+ in the cytosol. Allantoinase (EC 3.5.2.5), encoded by ALW85_RS08680.

Phenylalanine, tyrosine and tryptophan biosynthesis
- Chorismate + Ammonium -> Anthranilate + H2O + H+ + Pyruvate in the cytosol. Anthranilate synthase 2 (EC 4.1.3.27), encoded by ALW85_RS11225 and ALW85_RS00085.

Sulfur metabolism
- Adenosine 5'-phosphosulfate + Reduced thioredoxin <-> AMP + 2 H+ + Sulfite + Oxidized thioredoxin in the cytosol. Adenosine 5'-phosphosulfate reductase; (EC 1.8.4.10), encoded by ALW85_RS04475.

Biomass and maintenance functions
- ATP + H2O -> ADP + H+ + Phosphate in the cytosol. ATP maintenance requirement (EC 3.6.1.15, 3.6.1.3, 3.6.1.5), no gene assigned.
- ATP + H2O -> ADP + H+ + Phosphate in the cytosol. Nucleoside-triphosphatase (ATP) (EC 3.6.1.15, 3.6.1.3, 3.6.1.5), encoded by (ALW85_RS01010 and ALW85_RS01100 and ALW85_RS01105 and ALW85_RS07705 and ALW85_RS09640) or ALW85_RS05315 or ALW85_RS06320 or ALW85_RS03035 or (ALW85_RS01040 and ALW85_RS01045 and ALW85_RS01050 and ALW85_RS01055 and ALW85_RS01060 and ALW85_RS01065 and ALW85_RS01070 and ALW85_RS01075).

Butanoate metabolism
- R R 2 3 Butanediol + NAD+ <-> R Acetoin + H+ + NADH in the cytosol. R R  butanediol dehydrogenase (EC 1.1.1.4), encoded by ALW85_RS08600.
- CO2 + H2O <-> H+ + Bicarbonate in the cytosol. HCO3 equilibration reaction (EC 4.2.1.1), encoded by (ALW85_RS03185 and ALW85_RS10025) or ALW85_RS06265.

Wood Ljungadhl Pathway
- Carbon monoxide + Ferredoxin (oxidized form 4:2) + H2O -> CO2 + Ferredoxin (reduced form 4:2) + 2 H+ in the cytosol. Carbon monoxide dehydrogenase / acetyl-CoA synthase 2, encoded by ALW85_RS12015.

Porphyrin and chlorophyll metabolism
- ATP + Cob(I)yrinate a,c diamide + H+ -> Adenosyl cobyrinate diamide + Inorganic triphosphate in the cytosol. Cob(I)yrinic acid a,c-diamide adenosyltransferase (EC 2.5.1.17), encoded by ALW85_RS03325.

Folate biosynthesis
- Dihydroneopterin -> 2 Amino 4 hydroxy 6 hydroxymethyl 7 8 dihydropteridine + Glycolaldehyde in the cytosol. Dihydroneopterin aldolase, encoded by ALW85_RS01155.
- 2 Amino 4 hydroxy 6 hydroxymethyl 7 8 dihydropteridine + 4-Aminobenzoate -> Dihydropteroate + H2O in the cytosol. Dihydropteroate synthase, encoded by ALW85_RS02795.

Riboflavin metabolism
- GTP + 3 H2O -> 2 5 Diamino 6 hydroxy 4 5 phosphoribosylamino pyrimidine + Formate + 2 H+ + Diphosphate in the cytosol. GTP cyclohydrolase II, encoded by ALW85_RS13330.
- 2 5 Diamino 6 hydroxy 4 5 phosphoribosylamino pyrimidine + H2O + H+ -> 5-Amino-6-(5'-phosphoribosylamino)uracil + Ammonium in the cytosol. Diaminohydroxyphosphoribosylaminopyrimidine deaminase, encoded by ALW85_RS04145.

Fatty Acid Degradation
- ATP + CoA + Tetradecanoate (n-C14:0) <-> AMP + Diphosphate + Tetradecanoyl-CoA (n-C14:0CoA) in the cytosol. Fatty acid  CoA ligase  tetradecanoate, encoded by ALW85_RS05840 or ALW85_RS12250 or ALW85_RS11680 or ALW85_RS08090.

Fatty acid activation
- ATP + CoA + Hexadecanoate (n-C16:0) <-> AMP + Palmitoyl-CoA (n-C16:0CoA) + Diphosphate in the cytosol. Fatty acid  CoA ligase  hexadecanoate (EC 6.2.1.3), encoded by ALW85_RS05840 or ALW85_RS12250 or ALW85_RS11680 or ALW85_RS08090.
- ATP + CoA + Octadecanoate (n-C18:0) <-> AMP + Diphosphate + Stearoyl-CoA (n-C18:0CoA) in the cytosol. Fatty acid  CoA ligase  octadecanoate (EC 6.2.1.3), encoded by ALW85_RS05840 or ALW85_RS12250 or ALW85_RS11680 or ALW85_RS08090.

Cholesterol metabolism
- Farnesyl diphosphate + Isopentenyl diphosphate -> Geranylgeranyl diphosphate + Diphosphate in the cytosol. Farnesyltranstransferase (EC 2.5.1.29), encoded by ALW85_RS06025.

Teichoic acid biosynthesis
- CTP + Glycerol 3-phosphate + H+ -> CDPglycerol + Diphosphate in the cytosol. Glycerol-3-phosphate cytidylyltransferase (EC 2.7.7.39), no gene assigned.
- 25 D-Alanine + 25 ATP + 25 CDPglycerol + UDP-N-acetyl-D-mannosamine -> 25 AMP + 25 CMP + 26 H+ + 25 Diphosphate + Glycerol teichoic acid (n=25), unlinked, D-ala (specific CL) + UDP in the cytosol. Glycerol techoic acid synthesis (D-ala, n=25), no gene assigned.

Glycine, serine and threonine metabolism
- Glycine + H+ + Lipoylprotein -> S Aminomethyldihydrolipoylprotein + CO2 in the cytosol. Glycine-cleavage complex (EC 1.4.4.2), encoded by ALW85_RS03200 and ALW85_RS03205.

One carbon pool by folate
- S Aminomethyldihydrolipoylprotein + 5,6,7,8-Tetrahydrofolate -> Dihydrolipolprotein + 5,10-Methylenetetrahydrofolate + Ammonium in the cytosol. Glycine cleavage complex (EC 2.1.2.10), encoded by ALW85_RS03200 and ALW85_RS03205.

Energy Metabolism
- Ferredoxin (oxidized form 4:2) + 2 Hydrogen + NADP+ <-> Ferredoxin (reduced form 4:2) + 3 H+ + NADPH in the cytosol. Ferredoxin NADPH linked hydrogenase, encoded by ALW85_RS04490.
- Ferredoxin (reduced form 4:2) + 3 H+ + NADH -> Ferredoxin (oxidized form 4:2) + 2 Hydrogen + NAD+ in the cytosol. Ferredoxin NADH linked hydrogenase, encoded by ALW85_RS11230 and ALW85_RS12015. Closed in the default model.

NAD Metabolism
- ATP + Deamino-NAD+ + L-Glutamine + H2O -> AMP + L-Glutamate + H+ + NAD+ + Diphosphate in the cytosol. Nicotinate-mononucleotide adenylyltransferase (EC 6.3.5.1), encoded by ALW85_RS00935.

Central Metabolism
- ATP + Phosphate + Pyruvate -> AMP + H+ + Phosphoenolpyruvate + Diphosphate in the cytosol. Pyruvate,phosphate dikinase. (EC 2.7.9.1), encoded by ALW85_RS12335.
- CO2 + H2O + D-Ribulose 1,5-bisphosphate -> 2 3-Phospho-D-glycerate + 2 H+ in the cytosol. Ribulose-bisphosphate carboxylase (EC 4.1.1.39), encoded by ALW85_RS09995 and ALW85_RS10000.

Selenoamino acid metabolism
- ATP + H2O + Selenide -> AMP + Phosphate + Selenophosphate in the cytosol. Selenophosphate synthase (EC 2.7.9.3), encoded by ALW85_RS03835.

Aminosugar metabolism
- H2O + UDP-N-acetyl-D-glucosamine <-> N-Acetyl-D-mannosamine + H+ + UDP in the cytosol. UDP-N-acetyl-D-glucosamine 2-epimerase (Hydrolysis) (EC 3.2.1.183, 5.1.3.14, 5.1.3.7), encoded by ALW85_RS02565 or ALW85_RS11750.

Benzoate degradation
- CoA + 3-Oxoadipyl-CoA -> Acetyl-CoA + Succinyl-CoA in the cytosol. 3-oxoadipyl-CoA thiolase (EC 2.3.1.16, 2.3.1.174), encoded by ALW85_RS07980 or ALW85_RS11820.

ROS Detoxification
- 2 Hydrogen peroxide -> 2 H2O + O2 in the cytosol. Catalase (EC 1.11.1.21, 1.11.1.6), encoded by ALW85_RS09820.
- 2 H+ + 2 Superoxide anion -> Hydrogen peroxide + O2 in the cytosol. Superoxide dismutase (EC 1.15.1.1), encoded by ALW85_RS04550.

Methylglyoxal Metabolism
- H2O + (R)-S-Lactoylglutathione -> Reduced glutathione + H+ + D-Lactate in the cytosol. Hydroxyacylglutathione hydrolase (EC 3.1.2.6), encoded by ALW85_RS00730.

Glutathione metabolism
- 2 Reduced glutathione + Hydrogen peroxide -> Oxidized glutathione + 2 H2O in the cytosol. Glutathione peridoxase (EC 1.11.1.9), encoded by ALW85_RS06260.

Cofactor and Prosthetic Group Metabolism
- Hydrogen peroxide + Reduced thioredoxin -> 2 H2O + Oxidized thioredoxin in the cytosol. Hydrogen peroxide reductase (thioredoxin) (EC 1.11.1.15, 1.11.1.16), encoded by ALW85_RS04030 and ALW85_RS06260 and ALW85_RS12860.

Nucleotides
- CMP + CTP <-> 2 CDP in the cytosol. Adenylate kinase, encoded by ALW85_RS10065.
- CTP + DCMP <-> CDP + DCDP in the cytosol. Adenylate kinase, encoded by ALW85_RS10065.

Purine metabolism
- DTMP + Ttp <-> DTDP + Tdp in the cytosol. Adenylate kinase, encoded by ALW85_RS10065.
- Trimetaphosphate P3O9 + Ttp <-> 2 Tdp in the cytosol. Adenylate kinase, encoded by ALW85_RS10065.

iron metabolism
- Iron [extracellular space] <-> Iron [periplasm]. Iron transporter, encoded by ALW85_RS03760 or ALW85_RS09295.
- Iron [periplasm] <-> Iron [cytosol]. Iron transporter, encoded by ALW85_RS03760 or ALW85_RS09295.

Calvin cycle/Pentose phosphate pathway
- (R)-S-Lactoylglutathione <-> Reduced glutathione + Methylglyoxal in the cytosol. Glyoxalase I; Ni-dependent (EC 4.4.1.5), encoded by ALW85_RS07470.
- ATP + D-Ribulose 5-phosphate -> ADP + H+ + D-Ribulose 1,5-bisphosphate in the cytosol. Phosphoribulokinase (EC 2.7.1.19), encoded by ALW85_RS07710.

Fructose and mannose metabolism
- D-Fructose 1-phosphate <-> Dihydroxyacetone phosphate + D-Glyceraldehyde in the cytosol. D Fructose 1 phosphate D glyceraldehyde 3 phosphate lyase (EC 4.1.2.13), encoded by ALW85_RS01710.

Aromatic Compound degradation
- Phenol [periplasm] <-> Phenol [extracellular space]. Phenol transport via diffusion (extra-organism to periplasm), encoded by ALW85_RS13290 or ALW85_RS05345.

Carbon fixation
- O2 + D-Ribulose 1,5-bisphosphate -> 2-Phosphoglycolate + 3-Phospho-D-glycerate + 2 H+ in the cytosol. Ribulose-bisphosphate carboxylase (EC 1.13.11, 4.1.1.39), encoded by ALW85_RS09995 and ALW85_RS10000.

Glyoxylate and dicarboxylate metabolism
- Glycolate + O2 -> Glyoxylate + Hydrogen peroxide in the cytosol. Glycolate oxidase (EC 1.1.3.15), encoded by ALW85_RS03520 and ALW85_RS03530 and ALW85_RS03525 and ALW85_RS08710.